Inositol phosphate metabolism in Bacteroidales nov ERR2221200
Subsystem of AGORA2 Bacteroidales nov ERR2221200, a genome-scale metabolic model of Bacteroidales nov ERR2221200, version 2.01. It holds 4 reactions and 2 genes.

reaction | equation | compartment | EC | gene rule | PMID
Myo-inositol-1-phosphate isomerase | 1D-myo-inositol 1-phosphate(2-) <-> D-Glucose 6-phosphate | cytosol | 5.5.1.4 | ERR2221200.contigs.RAST.CDS.2839 | -
Myo-Inositol 1-Phosphatase | H2O + 1D-myo-inositol 1-phosphate(2-) -> myo-inositol + phosphate | cytosol | 3.1.3.25 | ERR2221200.contigs.RAST.CDS.1831 | -
Myo-Inositol 3-Phosphatase | H2O + 1D-myo-inositol 3-phosphate(2-) -> myo-inositol + phosphate | cytosol | 3.1.3.25 | ERR2221200.contigs.RAST.CDS.1831 | -
Myo-Inositol 4-Phosphatase | H2O + 1D-myo-inositol 4-phosphate(2-) -> myo-inositol + phosphate | cytosol | 3.1.3.25 | ERR2221200.contigs.RAST.CDS.1831 | -

Genes: ERR2221200.contigs.RAST.CDS.2839, ERR2221200.contigs.RAST.CDS.1831